Pyruvate metabolism in an organism or community that the file does not name
Subsystem of gapfilled_cpd00017_c0 (C-CoMP-STC/GEM-mit1002), a genome-scale metabolic model of an organism or community that the file does not name. It holds 13 reactions and 16 genes.
The model file names no subsystems; reactions are grouped by the subsystem or pathway that their identifiers have in BiGG, VMH, KEGG or MetaCyc, so a group may be only a fragment of its pathway.

1. phosphate:oxaloacetate carboxy-lyase (adding phosphate;phosphoenolpyruvate-forming) (rxn00251_c0), EC 4.1.1.31
   Phosphate + Oxaloacetate + H+ <=> H2O + CO2 + Phosphoenolpyruvate  (cytosol)
   Genes: 3379

2. (S)-lactaldehyde:NAD+ oxidoreductase (rxn01053_c0), EC 1.2.1.-, 1.2.1.21, 1.2.1.22
   H2O + NAD + L-Lactaldehyde <=> NADH + 2 H+ + L-Lactate  (cytosol)
   Genes: 3191

3. (S)-Lactate:ferricytochrome-c 2-oxidoreductase (rxn00145_c0), EC 1.1.2.3
   2 Cytochrome c3+ + L-Lactate <=> Pyruvate + 2 H+ + 2 Cytochrome c2+  (cytosol)
   Genes: 3189 or 3602 or 3221

4. ATP:pyruvate,water phosphotransferase (rxn00147_c0), EC 2.7.9.2
   H2O + ATP + Pyruvate => Phosphate + AMP + Phosphoenolpyruvate + 3 H+  (cytosol)
   Genes: 1741

5. (R)-Lactate:NAD+ oxidoreductase (rxn00500_c0), EC 1.1.1.28
   NAD + D-Lactate <=> NADH + Pyruvate + H+  (cytosol)
   Genes: 3222 or 1895 or 2582

6. Acetyl-CoA:formate C-acetyltransferase (rxn00157_c0), EC 2.3.1.54
   Acetyl-CoA + Formate <=> CoA + Pyruvate  (cytosol)

7. lactate racemase (rxn01057_c0), EC 5.1.2.1
   L-Lactate <=> D-Lactate  (cytosol)

8. Acetyl phosphate phosphohydrolase (rxn00227_c0), EC 3.6.1.7
   H2O + Acetylphosphate => Phosphate + Acetate + H+  (cytosol)
   Genes: 272

9. (R)-S-Lactoylglutathione hydrolase (rxn01274_c0), EC 3.1.2.6
   H2O + (R)-S-Lactoylglutathione => GSH + H+ + D-Lactate  (cytosol)
   Genes: 2409

10. (R)-S-Lactoylglutathione methylglyoxal-lyase (isomerizing) (rxn01834_c0), EC 4.4.1.5
   (R)-S-Lactoylglutathione <=> GSH + 2-Oxopropanal  (cytosol)
   Genes: 1210 or 2828

11. acetyl-CoA:glyoxylate C-acetyltransferase (thioester-hydrolysing, carboxymethyl-forming) (rxn00330_c0), EC 2.3.3.9, 4.1.3.2
   H2O + Acetyl-CoA + Glyoxalate => CoA + H+ + L-Malate  (cytosol)
   Genes: 2735

12. (S)-malate:NAD+ oxidoreductase (decarboxylating) (rxn00159_c0), EC 1.1.1.38, 1.1.1.39
   NAD + L-Malate => NADH + CO2 + Pyruvate  (cytosol)
   Genes: 439

13. (S)-Malate:NADP+ oxidoreductase(oxaloacetate-decarboxylating) (rxn00161_c0), EC 1.1.1.40
   NADP + L-Malate => NADPH + CO2 + Pyruvate  (cytosol)
   Genes: 3548